Starch and sucrose metabolism in Escherichia coli MP021017 4
Subsystem of AGORA2 Escherichia coli MP021017 4, a genome-scale metabolic model of Escherichia coli MP021017 4, version 2.01. It holds 27 reactions and 30 genes.

1. 1,4-beta-D-Glucan glucohydrolase, EC 3.2.1.21
   cellobiose + H2O → 2 D-glucose  (cytosol)
   Genes: WP_001410513.1

2. beta-glucosidase (methyl-alpha-D-glucoside), EC 3.2.1.21
   H2O + alpha-Methyl-D-glucoside ⇌ D-glucose + methanol  (cytosol)
   Genes: WP_001410513.1

3. beta-glucosidase, EC 3.2.1.21
   H2O + beta-Methylglucoside ⇌ D-glucose + methanol  (cytosol)
   Genes: WP_001410513.1

4. Maltose phosphorylase, EC 2.4.1.8
   Maltose + phosphate ⇌ beta D-Glucose 1-phosphate + D-glucose  (cytosol)
   Genes: ECMP0210174_RS07780 and ECMP0210174_RS07780

5. alpha,alpha-Trehalose:orthophosphate beta-D-glucosyltransferase, EC 2.4.1.64
   phosphate + Trehalose ⇌ beta D-Glucose 1-phosphate + D-glucose  (cytosol)
   Genes: ECMP0210174_RS07780 and ECMP0210174_RS07780

6. Sucrose:sucrose 1F-beta-D-fructosyltransferase
   2 Sucrose ⇌ 1F-beta-D-Fructosylsucrose + D-glucose  (cytosol)
   Genes: ECMP0210174_RS05580 or WP_001295348.1

7. beta-glucoside kinase, cellobiose kinase
   ATP + cellobiose → 6-Phospho-beta-D-glucosyl-(1,4)-D-glucose + ADP + H+  (cytosol)
   Genes: WP_001409060.1 or ECMP0210174_RS06530

8. beta-fructofuranosidase, EC 3.2.1.26
   H2O + Sucrose 6-phosphate → D-Fructose + D-Glucose 6-phosphate  (cytosol)
   Genes: ECMP0210174_RS00595

9. alpha,alpha-trehalose-phosphate synthase (UDP-forming), EC 2.4.1.15
   D-Glucose 6-phosphate + UDPglucose → H+ + alpha,alpha-Trehalose 6-phosphate + UDP  (cytosol)
   Genes: ECMP0210174_RS11410

10. trehalose-6-phosphate hydrolase, EC 3.2.1.93
   H2O + alpha,alpha-Trehalose 6-phosphate → D-Glucose 6-phosphate + D-glucose  (cytosol)
   Genes: ECMP0210174_RS24715

11. trehalose-phosphatase, EC 3.1.3.12
   H2O + alpha,alpha-Trehalose 6-phosphate → phosphate + Trehalose  (cytosol)
   Genes: ECMP0210174_RS11415

12. maltose trehalose isomerase, EC 5.4.99.16
   Trehalose ⇌ Maltose  (cytosol)
   Genes: WP_001687903.1 or ECMP0210174_RS17280

13. Amylomaltase (maltotriose), EC 2.4.1.25
   Maltose + maltotriose → D-glucose + Maltotetraose  (cytosol)
   Genes: ECMP0210174_RS19955

14. Amylomaltase (maltotetraose), EC 2.4.1.25
   Maltose + Maltotetraose → D-glucose + maltopentaose  (cytosol)
   Genes: ECMP0210174_RS19955

15. Amylomaltase (maltopentaose), EC 2.4.1.25
   Maltose + maltopentaose → D-glucose + Maltohexaose  (cytosol)
   Genes: ECMP0210174_RS19955

16. Amylomaltase (maltohexaose), EC 2.4.1.25
   Maltose + Maltohexaose → D-glucose + maltoheptaose  (cytosol)
   Genes: ECMP0210174_RS19955

17. Maltodextrin phosphorylase (maltoheptaose), EC 2.4.1.1
   maltoheptaose + phosphate ⇌ D-Glucose 1-phosphate + Maltohexaose  (cytosol)
   Genes: ECMP0210174_RS19960 or WP_001688910.1

18. 3 phospho D glyceroyl phosphate alpha D glucose 1 phosphate 6 phosphotransferase
   3-Phospho-D-glyceroyl phosphate + D-Glucose 1-phosphate ⇌ 3-Phospho-D-glycerate + Alpha-D-Glucose 1,6-bisphosphate  (cytosol)
   Genes: ECMP0210174_RS23005

19. Maltodextrin phosphorylase (maltopentaose), EC 2.4.1.1
   maltopentaose + phosphate ⇌ D-Glucose 1-phosphate + Maltotetraose  (cytosol)
   Genes: WP_001688910.1 or ECMP0210174_RS19960

20. Maltodextrin phosphorylase (maltohexaose), EC 2.4.1.1
   Maltohexaose + phosphate ⇌ D-Glucose 1-phosphate + maltopentaose  (cytosol)
   Genes: ECMP0210174_RS19960 or WP_001688910.1

21. Alpha-Glucosidase, EC 3.2.1.20
   H2O + Maltose → 2 D-glucose  (cytosol)
   Genes: (WP_001411305.1 or WP_001544238.1) or ECMP0210174_RS02725 or ECMP0210174_RS04340

22. maltose O-acetyltransferase, EC 2.3.1.79
   Acetyl-CoA + Maltose ⇌ Acetyl-maltose + CoA  (cytosol)
   Genes: WP_000102564.1 or ECMP0210174_RS03010

23. Alpha, Alpha-Trehalase, EC 3.2.1.28
   H2O + Trehalose → 2 D-glucose  (cytosol)
   Genes: ECMP0210174_RS20495 or (WP_000945899.1 or ECMP0210174_RS09595)

24. glycogen synthase (ADPGlc), EC 2.4.1.21
   ADP alpha-D-glucoside(2-) → ADP + Glycogen + H+  (cytosol)
   Genes: ECMP0210174_RS20015

25. glycogen phosphorylase
   Glycogen + phosphate → D-Glucose 1-phosphate  (cytosol)
   Genes: (ECMP0210174_RS19960 or WP_001688910.1) or (ECMP0210174_RS20010 or WP_001465638.1)

26. maltose-6-phosphate hydrolase, EC 3.2.1.122
   H2O + Maltose 6-phosphate → D-Glucose 6-phosphate + D-glucose  (cytosol)
   Genes: ECMP0210174_RS21780

27. UDPglucose Pyrophosphohydrolase, EC 3.6.1.45, 3.6.1.8, 3.6.1.9
   H2O + UDPglucose → D-Glucose 1-phosphate + 2 H+ + UMP  (cytosol)
   Genes: ECMP0210174_RS03120